AGORA2 Escherichia coli AA86: CoA synthesis
Organism: Escherichia coli AA86
13 reactions and 11 genes.

- ATP + pantetheine <-> ADP + H+ + Pantetheine 4-phosphate in the cytosol. ATP:Pantothenate 4-Phosphotransferase (EC 2.7.1.33), encoded by 1004153.3.4309_7.peg.
- ATP + H+ + Pantetheine 4-phosphate -> Dephospho-CoA + Diphosphate in the cytosol. Phosphopantetheine Adenylyltransferase (Ec 2.7.7.3), encoded by 1004153.3.3891_15.peg.
- ATP + Dephospho-CoA -> ADP + CoA + H+ in the cytosol. Dephospho Coenzyme A Kinase (EC 2.7.1.24), encoded by 1004153.3.228_12.peg.
- 2-Dehydropantoate <-> 3-methyl-2-oxobutanoate + formaldehyde in the cytosol. 2 dehydropantoate formaldehyde lyase 3 methyl 2 oxobutanoate forming, encoded by ECAA86_RS02100.
- 3-methyl-2-oxobutanoate + H2O + 5,10-Methylenetetrahydrofolate -> 2-Dehydropantoate + 5,6,7,8-Tetrahydrofolate in the cytosol. 3-methyl-2-oxobutanoate hydroxymethyltransferase (EC 2.1.2.11), encoded by 1004153.3.264.peg.
- 2-Dehydropantoate + H+ + NADPH -> NADP+ + (R)-Pantoate in the cytosol. 2-dehydropantoate 2-reductase (EC 1.1.1.169), encoded by 1004153.3.507.peg.
- beta-alanine + ATP + (R)-Pantoate -> AMP + H+ + (R)-Pantothenate + Diphosphate in the cytosol. pantothenate synthase (EC 6.3.2.1), encoded by 1004153.3.263.peg.
- ATP + (R)-Pantothenate -> D-4-Phosphopantothenate + ADP + H+ in the cytosol. Pantothenate Kinase (EC 2.7.1.33), encoded by 1004153.3.4309_7.peg.
- D-4-Phosphopantothenate + ATP + L-cysteine -> N-((R)-4-Phosphopantothenoyl)-L-cysteine + AMP + H+ + Diphosphate in the cytosol. Phosphopantothenate-Cysteine Ligase (EC 6.3.2.-, 6.3.2.5), encoded by ECAA86_RS04165.
- N-((R)-4-Phosphopantothenoyl)-L-cysteine + H+ -> CO2 + Pantetheine 4-phosphate in the cytosol. Phosphopantothenoylcysteine Decarboxylase (EC 4.1.1.36), encoded by 1004153.3.3896.peg.
- D-4-Phosphopantothenate + CTP + L-cysteine -> N-((R)-4-Phosphopantothenoyl)-L-cysteine + CMP + H+ + Diphosphate in the cytosol. (R)-4-Phosphopantothenate:L-Cysteine Ligase Ec:6.3.2.5, encoded by 1004153.3.3896.peg.
- apoprotein + CoA -> acyl carrier protein + H+ + adenosine 3,5-bismonophosphate(4-) in the cytosol. acyl-carrier protein synthase (EC 2.7.8.7), encoded by ECAA86_RS0123420.
- acyl carrier protein + H2O -> apoprotein + H+ + Pantetheine 4-phosphate in the cytosol. [acyl-carrier-protein] phosphodiesterase (EC 3.1.4.14), encoded by ECAA86_RS19375.

Genes: ECAA86_RS02100, ECAA86_RS0123420, ECAA86_RS19375, 1004153.3.228_12.peg, 1004153.3.507.peg, 1004153.3.264.peg, 1004153.3.263.peg, 1004153.3.4309_7.peg, 1004153.3.3896.peg, ECAA86_RS04165, 1004153.3.3891_15.peg